One subsystem of blankName (saracardoso/Metabolic_Models), a genome-scale metabolic model of Homo sapiens: 4034 reactions and 586 genes (part 2 of 20).

170. MAR06330
   AKG [cytosol] + Pi [mitochondria] -> AKG [mitochondria] + Pi [cytosol]
   Genes: SLC25A10
   Evidence: PMID 14598172, 10585886, 4424886, 4441366, 5099217, 8329439

171. MAR06289
   AKG [mitochondria] + H+ [cytosol] + isocitrate [cytosol] -> AKG [cytosol] + H+ [mitochondria] + isocitrate [mitochondria]
   Genes: SLC25A1
   Evidence: PMID 14598172 Closed in the default model.

172. MAR00713
   AKG [cytosol] + isocitrate [peroxisome] -> AKG [peroxisome] + isocitrate [cytosol]
   Genes: HIF1A
   Evidence: PMID 16919238, 14598172, 18406340, 8132483, 16919238, 17173541

173. MAR06290
   H+ [cytosol] + isocitrate [cytosol] + succinate [mitochondria] -> H+ [mitochondria] + isocitrate [mitochondria] + succinate [cytosol]
   Genes: SLC25A1
   Evidence: PMID 14598172 Closed in the default model.

174. MAR04972
   citrate [cytosol] + isocitrate [mitochondria] -> citrate [mitochondria] + isocitrate [cytosol]
   Genes: SLC25A1
   Evidence: PMID 14598172 Closed in the default model.

175. MAR04964
   citrate [mitochondria] + H+ [mitochondria] + malate [cytosol] -> citrate [cytosol] + H+ [cytosol] + malate [mitochondria]
   Genes: SLC25A1
   Evidence: PMID 14598172, 18406340, 8132483, 16919238, 17173541 Closed in the default model.

176. MAR06287
   citrate [cytosol] + H+ [cytosol] + succinate [mitochondria] -> citrate [mitochondria] + H+ [mitochondria] + succinate [cytosol]
   Genes: SLC25A1
   Evidence: PMID 14598172 Closed in the default model.

177. MAR04971
   citrate [mitochondria] + PEP [cytosol] -> citrate [cytosol] + PEP [mitochondria]
   Genes: SLC25A1
   Evidence: PMID 14598172 Closed in the default model.

178. MAR06288
   citrate [cytosol] + H+ [cytosol] + oxalate [mitochondria] -> citrate [mitochondria] + H+ [mitochondria] + oxalate [cytosol]
   Genes: SLC25A1
   Evidence: PMID 14598172 Closed in the default model.

179. MAR04957
   citrate [mitochondria] -> citrate [cytosol]

180. Citrate Transport, Mitochondrial, EC 4.2.1.56
   citrate [cytosol] + malate [mitochondria] -> citrate [mitochondria] + malate [cytosol]
   Genes: SLC25A1
   Evidence: PMID 14598172 Closed in the default model.

181. MAR06276
   cis-aconitate [cytosol] + citrate [mitochondria] -> cis-aconitate [mitochondria] + citrate [cytosol]
   Genes: SLC25A1
   Evidence: PMID 14598172 Closed in the default model.

182. MAR06298
   cis-aconitate [mitochondria] + PEP [cytosol] -> cis-aconitate [cytosol] + PEP [mitochondria]
   Genes: SLC25A1
   Evidence: PMID 14598172 Closed in the default model.

183. MAR06277
   cis-aconitate [cytosol] + isocitrate [mitochondria] -> cis-aconitate [mitochondria] + isocitrate [cytosol]
   Genes: SLC25A1
   Evidence: PMID 14598172 Closed in the default model.

184. Mitochondrial Carrier (Mc) Tcdb:2.A.29.7.2
   AKG [cytosol] + cis-aconitate [mitochondria] -> AKG [mitochondria] + cis-aconitate [cytosol]
   Genes: SLC25A1
   Evidence: PMID 14598172, 16919238, 17173541, 18406340, 8132483 Closed in the default model.

185. MAR06293
   AKG [mitochondria] + cis-aconitate [cytosol] + H+ [cytosol] -> AKG [cytosol] + cis-aconitate [mitochondria] + H+ [mitochondria]
   Genes: SLC25A1
   Evidence: PMID 14598172 Closed in the default model.

186. MAR07797
   AKG [cytosol] -> AKG [peroxisome] Closed in the default model.

187. Mitochondrial Carrier (Mc) Tcdb:2.A.29.7.2
   AKG [cytosol] + isocitrate [mitochondria] -> AKG [mitochondria] + isocitrate [cytosol]
   Genes: SLC25A1
   Evidence: PMID 14598172, 16919238, 17173541, 18406340, 8132483 Closed in the default model.

188. MAR06291
   H+ [cytosol] + isocitrate [cytosol] + malate [mitochondria] -> H+ [mitochondria] + isocitrate [mitochondria] + malate [cytosol]
   Genes: SLC25A1
   Evidence: PMID 14598172 Closed in the default model.

189. MAR06297
   isocitrate [mitochondria] + PEP [cytosol] <-> isocitrate [cytosol] + PEP [mitochondria]
   Genes: SLC25A1
   Evidence: PMID 14598172

190. MAR06292
   H+ [cytosol] + isocitrate [cytosol] + oxalate [mitochondria] -> H+ [mitochondria] + isocitrate [mitochondria] + oxalate [cytosol]
   Genes: SLC25A1
   Evidence: PMID 14598172 Closed in the default model.

191. Mitochondrial Carrier (Mc) Tcdb:2.A.29.7.2
   isocitrate [mitochondria] + malate [cytosol] -> isocitrate [cytosol] + malate [mitochondria]
   Genes: SLC25A1
   Evidence: PMID 14598172, 16919238, 17173541, 18406340, 8132483 Closed in the default model.

192. MAR06986
   isocitrate [cytosol] <-> isocitrate [peroxisome]

193. Transport of Isocitrate
   isocitrate [extracellular] <-> isocitrate [cytosol]

194. MAR03949
   malate [mitochondria] + OAA [cytosol] -> malate [cytosol] + OAA [mitochondria] Closed in the default model.

195. MAR04855
   fumarate [cytosol] + malate [mitochondria] <-> fumarate [mitochondria] + malate [cytosol]
   Genes: SLC25A11
   Evidence: PMID 14598172, 17173541, 18406340, 10585886, 4424886, 4441366, 5099217, 8329439

196. MAR04854
   fumarate [cytosol] + succinate [mitochondria] <-> fumarate [mitochondria] + succinate [cytosol]
   Genes: SLC25A10
   Evidence: PMID 14598172, 17173541, 18406340, 10585886, 4424886, 4441366, 5099217, 8329439

197. MAR06521
   fumarate [cytosol] + thiosulfate [mitochondria] <-> fumarate [mitochondria] + thiosulfate [cytosol]
   Genes: SLC25A10

198. MAR08741
   fumarate [cytosol] + sulfite [mitochondria] <-> fumarate [mitochondria] + sulfite [cytosol]
   Genes: SLC25A10

199. MAR08742
   fumarate [cytosol] + sulfate [mitochondria] <-> fumarate [mitochondria] + sulfate [cytosol]
   Genes: SLC25A10

200. MAR01913
   2 ATP [cytosol] + 2 H2O [cytosol] + sulfate [cytosol] -> 2 ADP [cytosol] + 2 H+ [cytosol] + 2 Pi [cytosol] + sulfate [extracellular]
   Evidence: PMID 15297262 Closed in the default model.

201. MAR04946
   2 HCO3- [cytosol] + sulfate [extracellular] -> 2 HCO3- [extracellular] + sulfate [cytosol]
   Genes: SLC26A3 or SLC26A8 or SLC26A1 or SLC26A7 or SLC26A2 or SLC26A9 or SLC26A11
   Evidence: PMID 12759755 Closed in the default model.

202. MAR06143
   20-hydroxy-arachidonate [cytosol] + HCO3- [extracellular] + S-glutathionyl-2-4-dinitrobenzene [extracellular] -> 20-hydroxy-arachidonate [extracellular] + HCO3- [cytosol] + S-glutathionyl-2-4-dinitrobenzene [cytosol]
   Genes: SLCO1B1
   Evidence: PMID 14579113, 11076396 Closed in the default model.

203. MAR01878
   HCO3- [cytosol] + taurocholate [extracellular] -> HCO3- [extracellular] + taurocholate [cytosol]
   Genes: SLCO1A2 or SLCO4A1 or SLCO1B3 or SLCO1B1 Closed in the default model.

204. MAR06149
   HCO3- [cytosol] + leukotriene A4 [extracellular] + S-glutathionyl-2-4-dinitrobenzene [cytosol] <-> HCO3- [extracellular] + leukotriene A4 [cytosol] + S-glutathionyl-2-4-dinitrobenzene [extracellular]
   Genes: SLCO1B1
   Evidence: PMID 14579113, 11076396

205. MAR06161
   bilirubin-monoglucuronoside [extracellular] + HCO3- [cytosol] + S-glutathionyl-2-4-dinitrobenzene [cytosol] <-> bilirubin-monoglucuronoside [cytosol] + HCO3- [extracellular] + S-glutathionyl-2-4-dinitrobenzene [extracellular]
   Genes: SLCO1B1
   Evidence: PMID 14579113, 11076396

206. MAR06258
   bilirubin-monoglucuronoside [cytosol] -> bilirubin-monoglucuronoside [extracellular]
   Genes: SLC22A10
   Evidence: PMID 12883891, 12856180, 11023036, 1554704, 18021224, 4553030, 793184, 8725559, 8781017, 12739169 Closed in the default model.

207. MAR06107
   bilirubin-monoglucuronoside [extracellular] + GSH [cytosol] + HCO3- [cytosol] -> bilirubin-monoglucuronoside [cytosol] + GSH [extracellular] + HCO3- [extracellular]
   Genes: SLCO1B1
   Evidence: PMID 11076394, 11076396, 14579113 Closed in the default model.

208. MAR08633
   ATP [cytosol] + bilirubin-monoglucuronoside [cytosol] + H2O [cytosol] -> ADP [cytosol] + bilirubin-monoglucuronoside [extracellular] + H+ [cytosol] + Pi [cytosol]
   Genes: ABCC1

209. MAR06160
   bilirubin-monoglucuronoside [extracellular] + glutathionyl-leukotriene C4 [cytosol] + HCO3- [cytosol] -> bilirubin-monoglucuronoside [cytosol] + glutathionyl-leukotriene C4 [extracellular] + HCO3- [extracellular]
   Genes: SLCO1B1
   Evidence: PMID 14579113, 11076396 Closed in the default model.

210. Glucuronidated Compound Transport
   bilirubin-monoglucuronoside [cytosol] -> bilirubin-monoglucuronoside [endoplasmic reticulum] Closed in the default model.

211. MAR01897
   ATP [endoplasmic reticulum] + bilirubin-monoglucuronoside [endoplasmic reticulum] + H2O [endoplasmic reticulum] -> ADP [endoplasmic reticulum] + bilirubin-monoglucuronoside [extracellular] + H+ [endoplasmic reticulum] + Pi [endoplasmic reticulum]
   Genes: ABCC2 or ABCC1
   Evidence: PMID 16983557, 16847695 Closed in the default model.

212. MAR06162
   bilirubin-monoglucuronoside [extracellular] + HCO3- [cytosol] + S-glutathionyl-ethacrynic acid [cytosol] -> bilirubin-monoglucuronoside [cytosol] + HCO3- [extracellular] + S-glutathionyl-ethacrynic acid [extracellular]
   Genes: SLCO1B1
   Evidence: PMID 14579113, 11076396 Closed in the default model.

213. MAR06171
   HCO3- [cytosol] + prostaglandin B1 [extracellular] + S-glutathionyl-ethacrynic acid [cytosol] <-> HCO3- [extracellular] + prostaglandin B1 [cytosol] + S-glutathionyl-ethacrynic acid [extracellular]
   Genes: SLCO1B1
   Evidence: PMID 14579113, 11076396

214. MAR06189
   HCO3- [cytosol] + prostaglandin D3 [extracellular] + S-glutathionyl-ethacrynic acid [cytosol] <-> HCO3- [extracellular] + prostaglandin D3 [cytosol] + S-glutathionyl-ethacrynic acid [extracellular]
   Genes: SLCO1B1
   Evidence: PMID 14579113, 11076396

215. MAR06213
   HCO3- [cytosol] + prostaglandin I2 [extracellular] + S-glutathionyl-ethacrynic acid [cytosol] <-> HCO3- [extracellular] + prostaglandin I2 [cytosol] + S-glutathionyl-ethacrynic acid [extracellular]
   Genes: SLCO1B1
   Evidence: PMID 14579113, 11076396

216. MAR06219
   GSH [cytosol] + HCO3- [cytosol] + LTD4 [extracellular] <-> GSH [extracellular] + HCO3- [extracellular] + LTD4 [cytosol]
   Genes: SLCO2A1
   Evidence: PMID 11076394, 11076396, 14579113

217. MAR06221
   GSH [cytosol] + HCO3- [cytosol] + leukotriene A4 [extracellular] <-> GSH [extracellular] + HCO3- [extracellular] + leukotriene A4 [cytosol]
   Genes: SLCO2A1
   Evidence: PMID 11076394, 11076396, 14579113

218. MAR06222
   GSH [cytosol] + HCO3- [cytosol] + leukotriene B4 [extracellular] <-> GSH [extracellular] + HCO3- [extracellular] + leukotriene B4 [cytosol]
   Genes: SLCO2A1
   Evidence: PMID 11076394, 11076396, 14579113

219. MAR06223
   GSH [cytosol] + HCO3- [cytosol] + leukotriene F4 [extracellular] <-> GSH [extracellular] + HCO3- [extracellular] + leukotriene F4 [cytosol]
   Genes: SLCO2A1
   Evidence: PMID 11076394, 11076396, 14579113

220. MAR06224
   GSH [cytosol] + HCO3- [cytosol] + prostaglandin A1 [extracellular] <-> GSH [extracellular] + HCO3- [extracellular] + prostaglandin A1 [cytosol]
   Genes: SLCO2A1
   Evidence: PMID 11076394, 11076396, 14579113

221. MAR06225
   GSH [cytosol] + HCO3- [cytosol] + prostaglandin A2 [extracellular] <-> GSH [extracellular] + HCO3- [extracellular] + prostaglandin A2 [cytosol]
   Genes: SLCO2A1
   Evidence: PMID 11076394, 11076396, 14579113

222. MAR06226
   GSH [cytosol] + HCO3- [cytosol] + prostaglandin B1 [extracellular] <-> GSH [extracellular] + HCO3- [extracellular] + prostaglandin B1 [cytosol]
   Genes: SLCO2A1
   Evidence: PMID 11076394, 11076396, 14579113

223. MAR06227
   GSH [cytosol] + HCO3- [cytosol] + prostaglandin B2 [extracellular] <-> GSH [extracellular] + HCO3- [extracellular] + prostaglandin B2 [cytosol]
   Genes: SLCO2A1
   Evidence: PMID 11076394, 11076396, 14579113

224. MAR06228
   GSH [cytosol] + HCO3- [cytosol] + prostaglandin C1 [extracellular] <-> GSH [extracellular] + HCO3- [extracellular] + prostaglandin C1 [cytosol]
   Genes: SLCO2A1
   Evidence: PMID 11076394, 11076396, 14579113

225. MAR06229
   GSH [cytosol] + HCO3- [cytosol] + prostaglandin C2 [extracellular] <-> GSH [extracellular] + HCO3- [extracellular] + prostaglandin C2 [cytosol]
   Genes: SLCO2A1
   Evidence: PMID 11076394, 11076396, 14579113

226. MAR06230
   GSH [cytosol] + HCO3- [cytosol] + prostaglandin D1 [extracellular] <-> GSH [extracellular] + HCO3- [extracellular] + prostaglandin D1 [cytosol]
   Genes: SLCO2A1
   Evidence: PMID 11076394, 11076396, 14579113

227. MAR06231
   GSH [cytosol] + HCO3- [cytosol] + prostaglandin D2 [extracellular] <-> GSH [extracellular] + HCO3- [extracellular] + prostaglandin D2 [cytosol]
   Genes: SLCO2A1
   Evidence: PMID 11076394, 11076396, 14579113

228. MAR06232
   GSH [cytosol] + HCO3- [cytosol] + prostaglandin D3 [extracellular] <-> GSH [extracellular] + HCO3- [extracellular] + prostaglandin D3 [cytosol]
   Genes: SLCO2A1
   Evidence: PMID 11076394, 11076396, 14579113

229. MAR06233
   GSH [cytosol] + HCO3- [cytosol] + prostaglandin E1 [extracellular] <-> GSH [extracellular] + HCO3- [extracellular] + prostaglandin E1 [cytosol]
   Genes: SLCO2A1
   Evidence: PMID 11076394, 11076396, 14579113

230. MAR06234
   GSH [cytosol] + HCO3- [cytosol] + prostaglandin E3 [extracellular] <-> GSH [extracellular] + HCO3- [extracellular] + prostaglandin E3 [cytosol]
   Genes: SLCO2A1
   Evidence: PMID 11076394, 11076396, 14579113

231. MAR06235
   GSH [cytosol] + HCO3- [cytosol] + prostaglandin F1alpha [extracellular] <-> GSH [extracellular] + HCO3- [extracellular] + prostaglandin F1alpha [cytosol]
   Genes: SLCO2A1
   Evidence: PMID 11076394, 11076396, 14579113

232. MAR06236
   GSH [cytosol] + HCO3- [cytosol] + prostaglandin F2alpha [extracellular] <-> GSH [extracellular] + HCO3- [extracellular] + prostaglandin F2alpha [cytosol]
   Genes: SLCO2A1
   Evidence: PMID 11076394, 11076396, 14579113

233. MAR06237
   GSH [cytosol] + HCO3- [cytosol] + prostaglandin F2beta [extracellular] <-> GSH [extracellular] + HCO3- [extracellular] + prostaglandin F2beta [cytosol]
   Genes: SLCO2A1
   Evidence: PMID 11076394, 11076396, 14579113

234. MAR06238
   GSH [cytosol] + HCO3- [cytosol] + prostaglandin G2 [extracellular] <-> GSH [extracellular] + HCO3- [extracellular] + prostaglandin G2 [cytosol]
   Genes: SLCO2A1
   Evidence: PMID 11076394, 11076396, 14579113

235. MAR06239
   GSH [cytosol] + HCO3- [cytosol] + prostaglandin H2 [extracellular] <-> GSH [extracellular] + HCO3- [extracellular] + prostaglandin H2 [cytosol]
   Genes: SLCO2A1
   Evidence: PMID 11076394, 11076396, 14579113

236. MAR06240
   GSH [cytosol] + HCO3- [cytosol] + prostaglandin I2 [extracellular] <-> GSH [extracellular] + HCO3- [extracellular] + prostaglandin I2 [cytosol]
   Genes: SLCO2A1
   Evidence: PMID 11076394, 11076396, 14579113

237. Resistance-Nodulation-Cell Division (Rnd) Tcdb:2.A.60.1.2
   GSH [cytosol] + HCO3- [cytosol] + 10-HETE [extracellular] <-> 10-HETE [cytosol] + GSH [extracellular] + HCO3- [extracellular]
   Genes: SLCO2A1
   Evidence: PMID 11076394, 11076396, 14579113

238. Transport of W-Hydroxyl Arachidonic Acid, Active Transport
   10-HETE [cytosol] + ATP [cytosol] + H2O [cytosol] -> ADP [cytosol] + H+ [cytosol] + Pi [cytosol] + 10-HETE [extracellular]
   Evidence: PMID 24653705, 9831619, 5555776, 23104810 Closed in the default model.

239. Resistance-Nodulation-Cell Division (Rnd) Tcdb:2.A.60.1.5
   glutathionyl-leukotriene C4 [cytosol] + HCO3- [cytosol] + 10-HETE [extracellular] -> 10-HETE [cytosol] + glutathionyl-leukotriene C4 [extracellular] + HCO3- [extracellular]
   Genes: SLCO1B1
   Evidence: PMID 11076396, 14579113 Closed in the default model.

240. Transport of W-Hydroxyl Arachidonic Acid, Diffusion
   10-HETE [cytosol] -> 10-HETE [extracellular] Closed in the default model.

241. Resistance-Nodulation-Cell Division (Rnd) Tcdb:2.A.60.1.5
   HCO3- [cytosol] + S-glutathionyl-2-4-dinitrobenzene [cytosol] + 10-HETE [extracellular] -> 10-HETE [cytosol] + HCO3- [extracellular] + S-glutathionyl-2-4-dinitrobenzene [extracellular]
   Genes: SLCO1B1
   Evidence: PMID 11076396, 14579113 Closed in the default model.

242. Transport of Phosphoenolpyruvate, EC 1.5.1.2
   HCO3- [extracellular] + PEP [cytosol] <-> HCO3- [cytosol] + PEP [extracellular]

243. MAR01898
   glutathionyl-leukotriene C4 [cytosol] + HCO3- [cytosol] + noradrenaline [extracellular] -> glutathionyl-leukotriene C4 [extracellular] + HCO3- [extracellular] + noradrenaline [cytosol]
   Genes: SLC7A9 or SLCO1A2 or SLCO1B3
   Evidence: PMID 14579113 Closed in the default model.

244. Transport of Deoxycholate, Antiport with Bicarbonate
   3alpha,12alpha-dihydroxy-5beta-cholanate [cytosol] + HCO3- [extracellular] -> HCO3- [cytosol] + 3alpha,12alpha-dihydroxy-5beta-cholanate [extracellular]
   Evidence: PMID 9334206 Closed in the default model.

245. MAR01899
   HCO3- [cytosol] + noradrenaline [extracellular] + S-glutathionyl-2-4-dinitrobenzene [cytosol] -> HCO3- [extracellular] + noradrenaline [cytosol] + S-glutathionyl-2-4-dinitrobenzene [extracellular]
   Genes: SLC7A9 or SLCO1A2 or SLCO1B3
   Evidence: PMID 14579113 Closed in the default model.

246. Transport of Taurodeoxycholate, Antiport with Bicarbonate
   HCO3- [extracellular] + taurodeoxycholate [cytosol] <-> HCO3- [cytosol] + taurodeoxycholate [extracellular]
   Evidence: PMID 9334206

247. MAR01900
   HCO3- [cytosol] + noradrenaline [extracellular] + S-glutathionyl-ethacrynic acid [cytosol] -> HCO3- [extracellular] + noradrenaline [cytosol] + S-glutathionyl-ethacrynic acid [extracellular]
   Genes: SLC7A9 or SLCO1A2 or SLCO1B3
   Evidence: PMID 14579113 Closed in the default model.

248. Transport of 5Beta-Cholestane-3Alpha, 7Alpha, 12Alpha, 24S, 25-Pentol, Atiport with Bicarbonate
   HCO3- [extracellular] + 5beta-cholestane-3alpha,7alpha,12alpha,24s,25-pentol [cytosol] <-> HCO3- [cytosol] + 5beta-cholestane-3alpha,7alpha,12alpha,24s,25-pentol [extracellular]
   Evidence: PMID 9334206

249. MAR01901
   glutathionyl-leukotriene C4 [cytosol] + HCO3- [cytosol] + serotonin [extracellular] -> glutathionyl-leukotriene C4 [extracellular] + HCO3- [extracellular] + serotonin [cytosol]
   Genes: SLC7A9 or SLCO1A2 or SLCO1B3
   Evidence: PMID 14579113 Closed in the default model.

250. Malonate Transport, Antiport with Bicarbonate
   HCO3- [extracellular] + malonate [cytosol] -> HCO3- [cytosol] + malonate [extracellular]
   Evidence: PMID 3627105 Closed in the default model.

251. MAR01902
   HCO3- [cytosol] + serotonin [extracellular] + S-glutathionyl-2-4-dinitrobenzene [cytosol] -> HCO3- [extracellular] + serotonin [cytosol] + S-glutathionyl-2-4-dinitrobenzene [extracellular]
   Genes: SLC7A9 or SLCO1A2 or SLCO1B3
   Evidence: PMID 14579113 Closed in the default model.

252. Ursodeoxycholic acid 3-sulfate transport via bicarbonate countertransport
   HCO3- [cytosol] + Ursodeoxycholic acid 3-sulfate [extracellular] <-> HCO3- [extracellular] + Ursodeoxycholic acid 3-sulfate [cytosol]
   Genes: SLCO1B3 or SLCO1B1
   Evidence: PMID 19131563

253. Ursodeoxycholic acid 3-sulfate ABC bile acid transporter
   ATP [cytosol] + H2O [cytosol] + Ursodeoxycholic acid 3-sulfate [cytosol] -> ADP [cytosol] + H+ [cytosol] + Pi [cytosol] + Ursodeoxycholic acid 3-sulfate [extracellular]
   Genes: ABCC2 or ABCC3 or ABCG2 or ABCC4
   Evidence: PMID 19131563, 25210150 Closed in the default model.

254. MAR06243
   serotonin [cytosol] -> serotonin [extracellular]
   Genes: SLC22A2 or SLC22A3 or SLC29A4 or SLC22A1
   Evidence: PMID 12883891 Closed in the default model.

255. MAR01903
   HCO3- [cytosol] + serotonin [extracellular] + S-glutathionyl-ethacrynic acid [cytosol] -> HCO3- [extracellular] + serotonin [cytosol] + S-glutathionyl-ethacrynic acid [extracellular]
   Genes: SLC7A9 or SLCO1A2 or SLCO1B3
   Evidence: PMID 14579113 Closed in the default model.

256. MAR06244
   2 K+ [cytosol] + 2 Na+ [extracellular] + serotonin [extracellular] -> 2 K+ [extracellular] + 2 Na+ [cytosol] + serotonin [cytosol]
   Genes: SLC6A4 Closed in the default model.

257. MAR09612
   Na+ [extracellular] + serotonin [extracellular] -> Na+ [cytosol] + serotonin [cytosol] Closed in the default model.

258. Serotonin Transport by Ent4
   H+ [extracellular] + serotonin [extracellular] -> H+ [cytosol] + serotonin [cytosol]
   Genes: SLC29A4 Closed in the default model.

259. MAR01904
   acetylcholine [extracellular] + glutathionyl-leukotriene C4 [cytosol] + HCO3- [cytosol] -> acetylcholine [cytosol] + glutathionyl-leukotriene C4 [extracellular] + HCO3- [extracellular]
   Genes: SLC7A9 or SLCO1A2 or SLCO1B3
   Evidence: PMID 14579113 Closed in the default model.

260. MAR06245
   acetylcholine [cytosol] -> acetylcholine [extracellular]
   Genes: SLC22A2 or SLC22A3 or SLC22A1
   Evidence: PMID 12883891 Closed in the default model.

261. MAR01905
   acetylcholine [extracellular] + HCO3- [cytosol] + S-glutathionyl-2-4-dinitrobenzene [cytosol] -> acetylcholine [cytosol] + HCO3- [extracellular] + S-glutathionyl-2-4-dinitrobenzene [extracellular]
   Genes: SLC7A9 or SLCO1A2 or SLCO1B3
   Evidence: PMID 14579113 Closed in the default model.

262. MAR07681
   3 acetylcholine [cytosol] + 2 ATP [cytosol] + 2 H2O [cytosol] -> 3 acetylcholine [extracellular] + 2 ADP [cytosol] + 2 H+ [cytosol] + 2 Pi [cytosol]
   Genes: SLC18A3 Closed in the default model.

263. MAR01906
   acetylcholine [extracellular] + HCO3- [cytosol] + S-glutathionyl-ethacrynic acid [cytosol] -> acetylcholine [cytosol] + HCO3- [extracellular] + S-glutathionyl-ethacrynic acid [extracellular]
   Genes: SLC7A9 or SLCO1A2 or SLCO1B3
   Evidence: PMID 14579113 Closed in the default model.

264. MAR08363
   acetylcholine [cytosol] -> acetylcholine [nucleus] Closed in the default model.

265. Acetylcholine Secretion via Secretory Vesicle (ATP Driven)
   acetylcholine [cytosol] + ATP [cytosol] + H2O [cytosol] -> acetylcholine [extracellular] + ADP [cytosol] + H+ [cytosol] + Pi [cytosol]
   Genes: SLC18A3
   Evidence: PMID 12827358, 15383652 Closed in the default model.

266. MAR06216
   acetylcholine [extracellular] + GSH [cytosol] + HCO3- [cytosol] -> acetylcholine [cytosol] + GSH [extracellular] + HCO3- [extracellular]
   Genes: SLCO1A2 and SLCO1B3
   Evidence: PMID 14579113 Closed in the default model.

267. MAR01907
   dopamine [extracellular] + glutathionyl-leukotriene C4 [cytosol] + HCO3- [cytosol] -> dopamine [cytosol] + glutathionyl-leukotriene C4 [extracellular] + HCO3- [extracellular]
   Genes: SLC7A9 or SLCO1A2 or SLCO1B3
   Evidence: PMID 14579113 Closed in the default model.

268. MAR06732
   dopamine [cytosol] -> dopamine [extracellular]
   Genes: SLC22A2 or SLC22A3 or SLC29A4 or SLC22A1
   Evidence: PMID 12883891 Closed in the default model.

269. MAR01908
   dopamine [extracellular] + HCO3- [cytosol] + S-glutathionyl-2-4-dinitrobenzene [cytosol] -> dopamine [cytosol] + HCO3- [extracellular] + S-glutathionyl-2-4-dinitrobenzene [extracellular]
   Genes: SLC7A9 or SLCO1A2 or SLCO1B3
   Evidence: PMID 14579113 Closed in the default model.

270. MAR07636
   2 ATP [cytosol] + 3 dopamine [cytosol] + 2 H2O [cytosol] -> 2 ADP [cytosol] + 3 dopamine [extracellular] + 2 H+ [cytosol] + 2 Pi [cytosol]
   Genes: SLC18A1 or SLC18A2

271. MAR01909
   dopamine [extracellular] + HCO3- [cytosol] + S-glutathionyl-ethacrynic acid [cytosol] -> dopamine [cytosol] + HCO3- [extracellular] + S-glutathionyl-ethacrynic acid [extracellular]
   Genes: SLC7A9 or SLCO1A2 or SLCO1B3
   Evidence: PMID 14579113 Closed in the default model.

272. Secretion of Dopamine via Secretory Vesicle (ATP Driven), EC 2.1.1.6
   ATP [cytosol] + dopamine [cytosol] + H2O [cytosol] -> ADP [cytosol] + dopamine [extracellular] + H+ [cytosol] + Pi [cytosol]
   Genes: SLC18A1 or SLC18A2
   Evidence: PMID 12827358, 15383652

273. MAR06217
   dopamine [extracellular] + GSH [cytosol] + HCO3- [cytosol] -> dopamine [cytosol] + GSH [extracellular] + HCO3- [extracellular]
   Genes: SLCO1A2 and SLCO1B3
   Evidence: PMID 14579113 Closed in the default model.

274. MAR06733
   dopamine [extracellular] + 2 Na+ [extracellular] -> dopamine [cytosol] + 2 Na+ [cytosol]
   Genes: SLC6A2 or SLC6A3 Closed in the default model.

275. MAR09614
   dopamine [extracellular] + Na+ [extracellular] -> dopamine [cytosol] + Na+ [cytosol]
   Genes: SLC6A3 Closed in the default model.

276. Dopa Transport by Ent4
   dopamine [extracellular] + H+ [extracellular] -> dopamine [cytosol] + H+ [cytosol]
   Genes: SLC29A4 Closed in the default model.

277. MAR04433
   glutathionyl-leukotriene C4 [cytosol] + HCO3- [cytosol] + histamine [extracellular] -> glutathionyl-leukotriene C4 [extracellular] + HCO3- [extracellular] + histamine [cytosol]
   Genes: SLCO1A2 and SLCO1B3
   Evidence: PMID 14579113 Closed in the default model.

278. MAR04999
   histamine [cytosol] -> histamine [extracellular]
   Genes: SLC22A2 or SLC22A3 or SLC22A1
   Evidence: PMID 12883891 Closed in the default model.

279. MAR04434
   HCO3- [cytosol] + histamine [extracellular] + S-glutathionyl-2-4-dinitrobenzene [cytosol] -> HCO3- [extracellular] + histamine [cytosol] + S-glutathionyl-2-4-dinitrobenzene [extracellular]
   Genes: SLCO1A2 and SLCO1B3
   Evidence: PMID 14579113 Closed in the default model.

280. MAR07633
   2 ATP [cytosol] + 2 H2O [cytosol] + 3 histamine [cytosol] -> 2 ADP [cytosol] + 2 H+ [cytosol] + 3 histamine [extracellular] + 2 Pi [cytosol]
   Genes: SLC18A1 or SLC18A2

281. MAR04435
   HCO3- [cytosol] + histamine [extracellular] + S-glutathionyl-ethacrynic acid [cytosol] -> HCO3- [extracellular] + histamine [cytosol] + S-glutathionyl-ethacrynic acid [extracellular]
   Genes: SLCO1A2 and SLCO1B3
   Evidence: PMID 14579113 Closed in the default model.

282. Histamine Secretion via Secretory Vesicle (ATP Driven), EC 2.7.1.1
   ATP [cytosol] + H2O [cytosol] + histamine [cytosol] -> ADP [cytosol] + H+ [cytosol] + histamine [extracellular] + Pi [cytosol]
   Genes: SLC18A1 or SLC18A2
   Evidence: PMID 12827358, 15383652

283. MAR04436
   GSH [cytosol] + HCO3- [cytosol] + histamine [extracellular] -> GSH [extracellular] + HCO3- [extracellular] + histamine [cytosol]
   Genes: SLCO1A2 and SLCO1B3
   Evidence: PMID 14579113 Closed in the default model.

284. S-Adenosyl-L-Methionine:Histamine N-Tele-Methyltransferase, Extracellular
   histamine + SAM -> H+ + SAH + N-methylhistamine  (extracellular)
   Genes: HNMT
   Evidence: PMID 12358773

285. Facilitated Diffusion Through Uniport Oct1 into Extracellular Space, EC 3.6.3.44
   N-methylhistamine [cytosol] <-> N-methylhistamine [extracellular]
   Genes: SLC22A3
   Evidence: PMID 12883891, 16648665

286. MAR05432
   HCO3- [cytosol] + Na+ [cytosol] -> HCO3- [extracellular] + Na+ [extracellular]
   Genes: SLC4A7

287. MAR05448
   HCO3- [cytosol] + 2 Na+ [cytosol] -> HCO3- [extracellular] + 2 Na+ [extracellular]
   Genes: SLC4A4 or SLC4A5
   Evidence: PMID 14722772 Closed in the default model.

288. MAR06060
   GSH [cytosol] + HCO3- [cytosol] + lithocholate [extracellular] -> GSH [extracellular] + HCO3- [extracellular] + lithocholate [cytosol]
   Genes: SLCO1A2 and SLCO1B3
   Evidence: PMID 11076394, 11076396, 14579113 Closed in the default model.

289. Transport of Lithocholate, Active Transport, EC 6.3.2.11
   ATP [cytosol] + H2O [cytosol] + lithocholate [cytosol] -> ADP [cytosol] + H+ [cytosol] + lithocholate [extracellular] + Pi [cytosol]
   Genes: ABCB11 or ABCC3 or ABCC11
   Evidence: PMID 19498215

290. MAR06068
   glutathionyl-leukotriene C4 [cytosol] + HCO3- [cytosol] + lithocholate [extracellular] -> glutathionyl-leukotriene C4 [extracellular] + HCO3- [extracellular] + lithocholate [cytosol]
   Genes: SLCO1A2 and SLCO1B3
   Evidence: PMID 11076394, 11076396, 14579113 Closed in the default model.

291. Transport of Lithocholate, Sodium Symport
   lithocholate [cytosol] + Na+ [cytosol] -> lithocholate [extracellular] + Na+ [extracellular]
   Genes: SLC10A1
   Evidence: PMID 19498215 Closed in the default model.

292. MAR06069
   HCO3- [cytosol] + lithocholate [extracellular] + S-glutathionyl-2-4-dinitrobenzene [cytosol] -> HCO3- [extracellular] + lithocholate [cytosol] + S-glutathionyl-2-4-dinitrobenzene [extracellular]
   Genes: SLCO1A2 and SLCO1B3
   Evidence: PMID 11076394, 11076396, 14579113 Closed in the default model.

293. MAR06070
   HCO3- [cytosol] + lithocholate [extracellular] + S-glutathionyl-ethacrynic acid [cytosol] -> HCO3- [extracellular] + lithocholate [cytosol] + S-glutathionyl-ethacrynic acid [extracellular]
   Genes: SLCO1A2 and SLCO1B3
   Evidence: PMID 11076394, 11076396, 14579113 Closed in the default model.

294. MAR06062
   glycolithocholate [extracellular] + GSH [cytosol] + HCO3- [cytosol] -> glycolithocholate [cytosol] + GSH [extracellular] + HCO3- [extracellular]
   Genes: SLCO1A2 and SLCO1B3
   Evidence: PMID 11076394, 11076396, 14579113 Closed in the default model.

295. MAR06064
   GSH [cytosol] + HCO3- [cytosol] + tauroursodeoxycholate [extracellular] -> GSH [extracellular] + HCO3- [extracellular] + tauroursodeoxycholate [cytosol]
   Genes: SLCO1A2 and SLCO1B3
   Evidence: PMID 11076394, 11076396, 14579113 Closed in the default model.

296. MAR06065
   glycoursodeoxycholate [extracellular] + GSH [cytosol] + HCO3- [cytosol] -> glycoursodeoxycholate [cytosol] + GSH [extracellular] + HCO3- [extracellular]
   Genes: SLCO1A2 and SLCO1B3
   Evidence: PMID 11076394, 11076396, 14579113 Closed in the default model.

297. MAR06067
   GSH [cytosol] + HCO3- [cytosol] + sulfotaurolithocholate [extracellular] -> GSH [extracellular] + HCO3- [extracellular] + sulfotaurolithocholate [cytosol]
   Genes: SLCO1A2 and SLCO1B3
   Evidence: PMID 11076394, 11076396, 14579113 Closed in the default model.

298. MAR06392
   ATP [cytosol] + H2O [cytosol] + sulfotaurolithocholate [cytosol] -> ADP [cytosol] + H+ [cytosol] + Pi [cytosol] + sulfotaurolithocholate [extracellular]
   Genes: ABCC1
   Evidence: PMID 17404808

299. MAR06089
   glutathionyl-leukotriene C4 [cytosol] + HCO3- [cytosol] + sulfotaurolithocholate [extracellular] -> glutathionyl-leukotriene C4 [extracellular] + HCO3- [extracellular] + sulfotaurolithocholate [cytosol]
   Genes: SLCO1A2 and SLCO1B3
   Evidence: PMID 11076394, 11076396, 14579113 Closed in the default model.

300. MAR06091
   HCO3- [cytosol] + S-glutathionyl-ethacrynic acid [cytosol] + sulfotaurolithocholate [extracellular] -> HCO3- [extracellular] + S-glutathionyl-ethacrynic acid [extracellular] + sulfotaurolithocholate [cytosol]
   Genes: SLCO1A2 and SLCO1B3
   Evidence: PMID 11076394, 11076396, 14579113 Closed in the default model.

301. MAR09621
   Na+ [extracellular] + sulfotaurolithocholate [extracellular] -> Na+ [cytosol] + sulfotaurolithocholate [cytosol]
   Genes: SLC10A6 Closed in the default model.

302. MAR06071
   glutathionyl-leukotriene C4 [cytosol] + HCO3- [cytosol] + taurolithocholate [extracellular] -> glutathionyl-leukotriene C4 [extracellular] + HCO3- [extracellular] + taurolithocholate [cytosol]
   Genes: SLCO1A2 and SLCO1B3
   Evidence: PMID 11076394, 11076396, 14579113 Closed in the default model.

303. Transprot of Taurolithocholate, Peroxisomal
   taurolithocholate [cytosol] -> taurolithocholate [peroxisome] Closed in the default model.

304. MAR06072
   HCO3- [cytosol] + S-glutathionyl-2-4-dinitrobenzene [cytosol] + taurolithocholate [extracellular] -> HCO3- [extracellular] + S-glutathionyl-2-4-dinitrobenzene [extracellular] + taurolithocholate [cytosol]
   Genes: SLCO1A2 and SLCO1B3
   Evidence: PMID 11076394, 11076396, 14579113 Closed in the default model.

305. MAR06073
   HCO3- [cytosol] + S-glutathionyl-ethacrynic acid [cytosol] + taurolithocholate [extracellular] -> HCO3- [extracellular] + S-glutathionyl-ethacrynic acid [extracellular] + taurolithocholate [cytosol]
   Genes: SLCO1A2 and SLCO1B3
   Evidence: PMID 11076394, 11076396, 14579113 Closed in the default model.

306. MAR06074
   glutathionyl-leukotriene C4 [cytosol] + glycolithocholate [extracellular] + HCO3- [cytosol] -> glutathionyl-leukotriene C4 [extracellular] + glycolithocholate [cytosol] + HCO3- [extracellular]
   Genes: SLCO1A2 and SLCO1B3
   Evidence: PMID 11076394, 11076396, 14579113 Closed in the default model.

307. MAR06075
   glycolithocholate [extracellular] + HCO3- [cytosol] + S-glutathionyl-2-4-dinitrobenzene [cytosol] -> glycolithocholate [cytosol] + HCO3- [extracellular] + S-glutathionyl-2-4-dinitrobenzene [extracellular]
   Genes: SLCO1A2 and SLCO1B3
   Evidence: PMID 11076394, 11076396, 14579113 Closed in the default model.

308. MAR06077
   glutathionyl-leukotriene C4 [cytosol] + HCO3- [cytosol] + ursodeoxycholate [extracellular] -> glutathionyl-leukotriene C4 [extracellular] + HCO3- [extracellular] + ursodeoxycholate [cytosol]
   Genes: SLCO1A2 and SLCO1B3
   Evidence: PMID 11076394, 11076396, 14579113 Closed in the default model.

309. Transport of Bile Acid, Ursodeoxycholate, Active Transport
   ATP [cytosol] + H2O [cytosol] + ursodeoxycholate [cytosol] -> ADP [cytosol] + H+ [cytosol] + Pi [cytosol] + ursodeoxycholate [extracellular]
   Genes: ABCC2 or ABCB11 or ABCC3 or ABCC4
   Evidence: PMID 19498215 Closed in the default model.

310. MAR06078
   HCO3- [cytosol] + S-glutathionyl-2-4-dinitrobenzene [cytosol] + ursodeoxycholate [extracellular] -> HCO3- [extracellular] + S-glutathionyl-2-4-dinitrobenzene [extracellular] + ursodeoxycholate [cytosol]
   Genes: SLCO1A2 and SLCO1B3
   Evidence: PMID 11076394, 11076396, 14579113 Closed in the default model.

311. MAR06079
   HCO3- [cytosol] + S-glutathionyl-ethacrynic acid [cytosol] + ursodeoxycholate [extracellular] -> HCO3- [extracellular] + S-glutathionyl-ethacrynic acid [extracellular] + ursodeoxycholate [cytosol]
   Genes: SLCO1A2 and SLCO1B3
   Evidence: PMID 11076394, 11076396, 14579113 Closed in the default model.

312. Ursodeoxycholic acid transport via bicarbonate countertransport
   HCO3- [cytosol] + ursodeoxycholate [extracellular] -> HCO3- [extracellular] + ursodeoxycholate [cytosol]
   Genes: SLCO1B3 or SLCO1B1 or SLC51A or SLC51B
   Evidence: PMID 25210150, 26579438 Closed in the default model.

313. Ursodeoxycholic acid transport via sodium cotransport
   2 Na+ [extracellular] + ursodeoxycholate [extracellular] -> 2 Na+ [cytosol] + ursodeoxycholate [cytosol]
   Genes: SLC10A1 or SLC10A2
   Evidence: PMID 25210150, 26579438 Closed in the default model.

314. MAR06080
   glutathionyl-leukotriene C4 [cytosol] + HCO3- [cytosol] + tauroursodeoxycholate [extracellular] -> glutathionyl-leukotriene C4 [extracellular] + HCO3- [extracellular] + tauroursodeoxycholate [cytosol]
   Genes: SLCO1A2 and SLCO1B3
   Evidence: PMID 11076394, 11076396, 14579113 Closed in the default model.

315. MAR06081
   HCO3- [cytosol] + S-glutathionyl-2-4-dinitrobenzene [cytosol] + tauroursodeoxycholate [extracellular] -> HCO3- [extracellular] + S-glutathionyl-2-4-dinitrobenzene [extracellular] + tauroursodeoxycholate [cytosol]
   Genes: SLCO1A2 and SLCO1B3
   Evidence: PMID 11076394, 11076396, 14579113 Closed in the default model.

316. MAR06082
   HCO3- [cytosol] + S-glutathionyl-ethacrynic acid [cytosol] + tauroursodeoxycholate [extracellular] -> HCO3- [extracellular] + S-glutathionyl-ethacrynic acid [extracellular] + tauroursodeoxycholate [cytosol]
   Genes: SLCO1A2 and SLCO1B3
   Evidence: PMID 11076394, 11076396, 14579113 Closed in the default model.

317. MAR06083
   glutathionyl-leukotriene C4 [cytosol] + glycoursodeoxycholate [extracellular] + HCO3- [cytosol] -> glutathionyl-leukotriene C4 [extracellular] + glycoursodeoxycholate [cytosol] + HCO3- [extracellular]
   Genes: SLCO1A2 and SLCO1B3
   Evidence: PMID 11076394, 11076396, 14579113 Closed in the default model.

318. MAR06084
   glycoursodeoxycholate [extracellular] + HCO3- [cytosol] + S-glutathionyl-2-4-dinitrobenzene [cytosol] -> glycoursodeoxycholate [cytosol] + HCO3- [extracellular] + S-glutathionyl-2-4-dinitrobenzene [extracellular]
   Genes: SLCO1A2 and SLCO1B3
   Evidence: PMID 11076394, 11076396, 14579113 Closed in the default model.

319. MAR06085
   glycoursodeoxycholate [extracellular] + HCO3- [cytosol] + S-glutathionyl-ethacrynic acid [cytosol] -> glycoursodeoxycholate [cytosol] + HCO3- [extracellular] + S-glutathionyl-ethacrynic acid [extracellular]
   Genes: SLCO1A2 and SLCO1B3
   Evidence: PMID 11076394, 11076396, 14579113 Closed in the default model.

320. MAR06086
   glutathionyl-leukotriene C4 [cytosol] + HCO3- [cytosol] + sulfoglycolithocholate [extracellular] -> glutathionyl-leukotriene C4 [extracellular] + HCO3- [extracellular] + sulfoglycolithocholate [cytosol]
   Genes: SLCO1A2 and SLCO1B3
   Evidence: PMID 11076394, 11076396, 14579113 Closed in the default model.

321. MAR06087
   HCO3- [cytosol] + S-glutathionyl-2-4-dinitrobenzene [cytosol] + sulfoglycolithocholate [extracellular] -> HCO3- [extracellular] + S-glutathionyl-2-4-dinitrobenzene [extracellular] + sulfoglycolithocholate [cytosol]
   Genes: SLCO1A2 and SLCO1B3
   Evidence: PMID 11076394, 11076396, 14579113 Closed in the default model.

322. MAR06088
   HCO3- [cytosol] + S-glutathionyl-ethacrynic acid [cytosol] + sulfoglycolithocholate [extracellular] -> HCO3- [extracellular] + S-glutathionyl-ethacrynic acid [extracellular] + sulfoglycolithocholate [cytosol]
   Genes: SLCO1A2 and SLCO1B3
   Evidence: PMID 11076394, 11076396, 14579113 Closed in the default model.

323. MAR06092
   glutathionyl-leukotriene C4 [cytosol] + HCO3- [cytosol] + sulfochenodeoxycholate [extracellular] -> glutathionyl-leukotriene C4 [extracellular] + HCO3- [extracellular] + sulfochenodeoxycholate [cytosol]
   Genes: SLCO1A2 and SLCO1B3
   Evidence: PMID 11076394, 11076396, 14579113 Closed in the default model.

324. Transport of Bile Acid, Sulfochenodeoxycholate, Active Transport
   ATP [cytosol] + H2O [cytosol] + sulfochenodeoxycholate [cytosol] -> ADP [cytosol] + H+ [cytosol] + Pi [cytosol] + sulfochenodeoxycholate [extracellular]
   Genes: ABCC2 or ABCC3 or ABCG2 or ABCC4
   Evidence: PMID 19498215 Closed in the default model.

325. MAR05439
   2 Na+ [extracellular] + sulfochenodeoxycholate [extracellular] -> 2 Na+ [cytosol] + sulfochenodeoxycholate [cytosol]
   Genes: SLC10A1 or SLC10A2
   Evidence: PMID 11076396, 11819755, 17404808, 6384004 Closed in the default model.

Subsystem: Transport reactions